One subsystem of KBase model GCF_001051995.2, a genome-scale metabolic model of Thauera humireducens: 8 reactions and 11 genes.
The model file names no subsystems; reactions are grouped by the subsystem or pathway that their identifiers have in BiGG, VMH, KEGG or MetaCyc, so a group may be only a fragment of its pathway.

- Phosphate + Oxaloacetate + H+ <-> H2O + CO2 + Phosphoenolpyruvate in the cytosol. phosphate:oxaloacetate carboxy-lyase (adding phosphate;phosphoenolpyruvate-forming) (EC 4.1.1.31), encoded by AC731_RS10250. KEGG R00345.
- 2 Cytochrome c3+ + L-Lactate <-> Pyruvate + 2 H+ + 2 Cytochrome c2+ in the cytosol. (S)-Lactate:ferricytochrome-c 2-oxidoreductase (EC 1.1.2.3), encoded by AC731_RS12105. KEGG R00196.
- H2O + ATP + Pyruvate -> Phosphate + AMP + Phosphoenolpyruvate + 3 H+ in the cytosol. ATP:pyruvate,water phosphotransferase (EC 2.7.9.2), encoded by AC731_RS03980. KEGG R00199.
- H2O + Acetylphosphate -> Phosphate + Acetate + H+ in the cytosol. Acetyl phosphate phosphohydrolase (EC 3.6.1.7), encoded by AC731_RS10570. KEGG R00317.
- H2O + (R)-S-Lactoylglutathione -> GSH + H+ + D-Lactate in the cytosol. (R)-S-Lactoylglutathione hydrolase (EC 3.1.2.6), encoded by AC731_RS05600 and AC731_RS02580. KEGG R01736.
- (R)-S-Lactoylglutathione <-> GSH + 2-Oxopropanal in the cytosol. (R)-S-Lactoylglutathione methylglyoxal-lyase (isomerizing) (EC 4.4.1.5), encoded by AC731_RS15835 and AC731_RS10820. KEGG R02530.
- H2O + Acetyl-CoA + Glyoxalate -> CoA + H+ + L-Malate in the cytosol. acetyl-CoA:glyoxylate C-acetyltransferase (thioester-hydrolysing, carboxymethyl-forming) (EC 2.3.3.9, 4.1.3.2), encoded by AC731_RS07925. KEGG R00472.
- NADP + L-Malate -> NADPH + CO2 + Pyruvate in the cytosol. (S)-Malate:NADP+ oxidoreductase(oxaloacetate-decarboxylating) (EC 1.1.1.40), encoded by AC731_RS11085 and AC731_RS10595. KEGG R00216.

Subsystem: Pyruvate metabolism